Cardiolipin Biosynthesis CL(i-13:0/i-17:0/a-25:0/a-15:0)[rac] (SMP0457503)

Organism: Homo sapiens
Category: Metabolite Pathway / Metabolic

Reactions among these elements
1. Dihydroxyacetone phosphate + NADH => Glycerol 3-phosphate + NAD; catalyst: Glycerol-3-phosphate dehydrogenase [NAD(+)], cytoplasmic (GPD1)
2. Isotridecanoyl-CoA + Glycerol 3-phosphate => Coenzyme A + LysoPA(i-13:0/0:0); catalyst: Glycerol-3-phosphate acyltransferase (GPAM)
3. LysoPA(i-13:0/0:0) + Isoheptadecanoyl-CoA => PA(i-13:0/i-17:0) + Coenzyme A; catalyst: 1-Acyl-sn-glycerol-3-phosphate acyltransferase epsilon (AGPAT5)
4. Cytidine triphosphate + PA(i-13:0/i-17:0) => Pyrophosphate + CDP-DG(i-13:0/i-17:0); catalyst: Phosphatidate cytidylyltransferase 2 (CDS2)
5. CDP-DG(i-13:0/i-17:0) + Glycerol 3-phosphate => PGP(i-13:0/i-17:0) + Cytidine monophosphate; catalyst: CDP-diacylglycerol--glycerol-3-phosphate 3-phosphatidyltransferase, mitochondrial (PGS1)

Proteins
Glycerol-3-phosphate dehydrogenase [NAD(+)], cytoplasmic (GPD1, P21695); 1-Acyl-sn-glycerol-3-phosphate acyltransferase epsilon (AGPAT5, Q9NUQ2); Phosphatidate cytidylyltransferase 2 (CDS2, O95674); CDP-diacylglycerol--glycerol-3-phosphate 3-phosphatidyltransferase, mitochondrial (PGS1, Q32NB8); Phosphatidylglycerophosphatase and protein-tyrosine phosphatase 1 (PTPMT1, Q8WUK0); Cardiolipin synthase (CRLS1, Q9UJA2); Glycerol-3-phosphate acyltransferase

Genes in the diagram
GPAM

Metabolites
CDP-DG(a-25:0/a-15:0); CDP-DG(i-13:0/i-17:0); Coenzyme A; Cytidine monophosphate; Cytidine triphosphate; Dihydroxyacetone phosphate; Glycerol 3-phosphate; Hydrogen Ion; Isoheptadecanoyl-CoA; Isotridecanoyl-CoA; LysoPA(i-13:0/0:0); NAD; NADH; PA(i-13:0/i-17:0); PG(16:0/16:0); PGP(i-13:0/i-17:0); Phosphate; Pyrophosphate; Water

Description
Cardiolipin (CL) is an important component of the inner mitochondrial membrane where it constitutes about 20% of the total lipid composition. It is essential for the optimal function of numerous enzymes that are involved in mitochondrial energy metabolism (Wikipedia). Cardiolipin biosynthesis occurs mainly in the mitochondria, but there also exists an alternative synthesis route for CDP-diacylglycerol that takes place in the endoplasmic reticulum. This second route may supplement this pathway. All membrane-localized enzymes are coloured dark green in the image. First, dihydroxyacetone phosphate (or glycerone phosphate) from glycolysis is used by the cytosolic enzyme glycerol-3-phosphate dehydrogenase [NAD(+)] to synthesize sn-glycerol 3-phosphate. Second, the mitochondrial outer membrane enzyme glycerol-3-phosphate acyltransferase esterifies an acyl-group to the sn-1 position of sn-glycerol 3-phosphate to form 1-acyl-sn-glycerol 3-phosphate (lysophosphatidic acid or LPA). Third, the enzyme 1-acyl-sn-glycerol-3-phosphate acyltransferase converts LPA into phosphatidic acid (PA or 1,2-diacyl-sn-glycerol 3-phosphate) by esterifying an acyl-group to the sn-2 position of the glycerol backbone. PA is then transferred to the inner mitochondrial membrane to continue cardiolipin synthesis. Fourth, magnesium-dependent phosphatidate cytidylyltransferase catalyzes the conversion of PA into CDP-diacylglycerol. Fifth, CDP-diacylglycerol--glycerol-3-phosphate 3-phosphatidyltransferase synthesizes phosphatidylglycerophosphate (PGP). Sixth, phosphatidylglycerophosphatase and protein-tyrosine phosphatase dephosphorylates PGP to form phosphatidylglycerol (PG). Last, cardiolipin synthase catalyzes the synthesis of cardiolipin by transferring a phosphatidyl group from a second CDP-diacylglycerol to PG. It requires a divalent metal cation cofactor.

References
PMID 16678169, PMID 21173190, PMID 22409430, PMID 18238778, PMID 24549054, PMID 7772607, PMID 14702039, PMID 17974005